Pyruvate metabolism in an organism or community that the file does not name
Subsystem of newmethylococcus (xinlia/BuildGEM), a genome-scale metabolic model of an organism or community that the file does not name. It holds 11 reactions and 11 genes.

1. (R)-S-Lactoylglutathione methylglyoxal-lyase (isomerizing), EC 4.4.1.5
   S-D-Lactoylglutathione <-> Glutathione + 2-Oxopropanal  (cytoplasm)
   Genes: MCA1648

2. (R)-S-Lactoylglutathione hydrolase, EC 3.1.2.6
   H2O + S-D-Lactoylglutathione -> Glutathione + D-Lactic acid  (cytoplasm)
   Genes: MCA0343

3. (R)-Lactate:NAD+ oxidoreductase, EC 1.1.1.28
   NAD+ + D-Lactic acid <-> Hydron + Reduced nicotinamide adenine dinucleotide + pyruvic acid  (cytoplasm)
   Genes: MCA0182

4. (S)-malate:NAD+ oxidoreductase (decarboxylating), EC 1.1.1.38
   NAD+ + Malic acid <-> Hydron + CO2 + Reduced nicotinamide adenine dinucleotide + pyruvic acid  (cytoplasm)
   Genes: MCA1836

5. pyruvate:flavodoxin 2-oxidoreductase (CoA-acetylating), EC 1.2.7.-
   CoA + pyruvic acid + Oxidizedflavodoxin <-> CO2 + Acetyl coenzyme A + Reducedflavodoxin  (cytoplasm)
   Genes: MCA0769

6. acetyl adenylate:CoA acetyltransferase, EC 6.2.1.1
   CoA + Acetyladenylate <-> Acetyl coenzyme A + Adenosine 5'-monophosphate  (cytoplasm)
   Genes: MCA2043

7. ATP:pyruvate,phosphate phosphotransferase, EC 2.7.9.1
   Phosphoric acid + ATP + pyruvic acid -> Diphosphoric acid + Adenosine 5'-monophosphate + Phosphoenolpyruvate  (cytoplasm)
   Genes: MCA3020

8. phosphate:oxaloacetate carboxy-lyase (adding phosphate;phosphoenolpyruvate-forming);, EC 4.1.1.31
   H2O + CO2 + Phosphoenolpyruvate -> Phosphoric acid + Oxalacetic acid  (cytoplasm)

9. oxaloacetate carboxy-lyase (pyruvate-forming), EC 1.1.1.38, 4.1.1.3
   Oxalacetic acid -> CO2 + pyruvic acid  (cytoplasm)
   Genes: MCA2479 and MCA2480 and MCA2481

10. Acetyl phosphate phosphohydrolase, EC 3.6.1.7
   H2O + Acetyl phosphate -> Phosphoric acid + Acetic acid  (cytoplasm)
   Genes: MCA0713

11. ATP:acetate adenylyltransferase, EC 6.2.1.1
   ATP + Acetic acid -> Diphosphoric acid + Acetyladenylate  (cytoplasm)
   Genes: MCA2043

Genes: MCA0769, MCA1648, MCA0343, MCA0182, MCA0713, MCA2043, MCA2479, MCA2480, MCA2481, MCA1836, MCA3020